Reactions with no subsystem in Saccharomyces cerevisiae S288C (part 25 of 84)
Subsystem of RBA model of The Consensus Genome-Scale Metabolic Model of Yeast (SchubertP/DeleteriousGenes), a genome-scale metabolic model of Saccharomyces cerevisiae S288C. It holds 5178 reactions and 1384 genes.

reaction | equation | compartment | EC | gene rule | PMID
PROD_YER065C: production reaction for YER065C (µmol) | 0.057 Ala-tRNA(Ala) + 1.114 GTP + 1.671 H2O + 0.006 Cys-tRNA(Cys) + 0.038 Asp-tRNA(Asp) + 0.038 Glu-tRNA(Glu) + 0.024 Phe-tRNA(Phe) + 0.036 Gly-tRNA(Gly) + 0.017 His-tRNA(His) + 0.031 Ile-tRNA(Ile) + 0.04 Lys-tRNA(Lys) + 0.04 Leu-tRNA(Leu) + 0.017 Met-tRNA(Met) + 0.019 Asn-tRNA(Asn) + 0.022 Pro-tRNA(Pro) + 0.025 Gln-tRNA(Gln) + 0.026 Arg-tRNA(Arg) + 0.034 Ser-tRNA(Ser) + 0.03 Thr-tRNA(Thr) + 0.031 Val-tRNA(Val) + 0.011 Trp-tRNA(Trp) + 0.015 Tyr-tRNA(Tyr) + 0.001 Mg(2+) + 0.557 ATP → 0.057 tRNA(Ala) + 1.114 GDP + 1.671 phosphate + 2.228 H+ + 0.006 tRNA(Cys) + 0.038 tRNA(Asp) + 0.038 tRNA(Glu) + 0.024 tRNA(Phe) + 0.036 tRNA(Gly) + 0.017 tRNA(His) + 0.031 tRNA(Ile) + 0.04 tRNA(Lys) + 0.04 tRNA(Leu) + 0.017 tRNA(Met) + 0.019 tRNA(Asn) + 0.022 tRNA(Pro) + 0.025 tRNA(Gln) + 0.026 tRNA(Arg) + 0.034 tRNA(Ser) + 0.03 tRNA(Thr) + 0.031 tRNA(Val) + 0.011 tRNA(Trp) + 0.015 tRNA(Tyr) + 0.557 capacity pm_translation + 0.557 ADP + 0.02785 capacity pm_folding + macromolecule YER065C (P28240) | cytoplasm | - | - | -
V_EC_ICL: ICL_enzyme concentration (µmol) | macromolecule YER065C (P28240) [cytoplasm] + 38.052 fwd efficiency ICL_enzyme [cytoplasm] → 0.557 compartment density for c [cytoplasm] + 0.557 compartment density for cell [cell] | several | - | ICL1 | -
PROD_YER069W: production reaction for YER069W (µmol) | 0.067 Ala-tRNA(Ala) [cytoplasm] + 1.726 GTP [cytoplasm] + 3.452 H2O [cytoplasm] + 0.008 Cys-tRNA(Cys) [cytoplasm] + 0.045 Asp-tRNA(Asp) [cytoplasm] + 0.048 Glu-tRNA(Glu) [cytoplasm] + 0.03 Phe-tRNA(Phe) [cytoplasm] + 0.062 Gly-tRNA(Gly) [cytoplasm] + 0.015 His-tRNA(His) [cytoplasm] + 0.064 Ile-tRNA(Ile) [cytoplasm] + 0.062 Lys-tRNA(Lys) [cytoplasm] + 0.079 Leu-tRNA(Leu) [cytoplasm] + 0.009 Met-tRNA(Met) [cytoplasm] + 0.048 Asn-tRNA(Asn) [cytoplasm] + 0.034 Pro-tRNA(Pro) [cytoplasm] + 0.028 Gln-tRNA(Gln) [cytoplasm] + 0.036 Arg-tRNA(Arg) [cytoplasm] + 0.076 Ser-tRNA(Ser) [cytoplasm] + 0.042 Thr-tRNA(Thr) [cytoplasm] + 0.069 Val-tRNA(Val) [cytoplasm] + 0.008 Trp-tRNA(Trp) [cytoplasm] + 0.033 Tyr-tRNA(Tyr) [cytoplasm] + 1.726 ATP [cytoplasm] + 0.863 ATP [mitochondrion] + 0.863 H2O [mitochondrion] → 0.067 tRNA(Ala) [cytoplasm] + 1.726 GDP [cytoplasm] + 3.452 phosphate [cytoplasm] + 4.315 H+ [cytoplasm] + 0.008 tRNA(Cys) [cytoplasm] + 0.045 tRNA(Asp) [cytoplasm] + 0.048 tRNA(Glu) [cytoplasm] + 0.03 tRNA(Phe) [cytoplasm] + 0.062 tRNA(Gly) [cytoplasm] + 0.015 tRNA(His) [cytoplasm] + 0.064 tRNA(Ile) [cytoplasm] + 0.062 tRNA(Lys) [cytoplasm] + 0.079 tRNA(Leu) [cytoplasm] + 0.009 tRNA(Met) [cytoplasm] + 0.048 tRNA(Asn) [cytoplasm] + 0.034 tRNA(Pro) [cytoplasm] + 0.028 tRNA(Gln) [cytoplasm] + 0.036 tRNA(Arg) [cytoplasm] + 0.076 tRNA(Ser) [cytoplasm] + 0.042 tRNA(Thr) [cytoplasm] + 0.069 tRNA(Val) [cytoplasm] + 0.008 tRNA(Trp) [cytoplasm] + 0.033 tRNA(Tyr) [cytoplasm] + 0.863 capacity pm_translation [cytoplasm] + 1.726 ADP [cytoplasm] + 0.04315 capacity pm_folding [cytoplasm] + 0.04315 capacity pm_tom_translocation [cytoplasm] + 0.863 ADP [mitochondrion] + 0.863 phosphate [mitochondrion] + 0.863 H+ [mitochondrion] + 0.04315 capacity pm_tim23_translocation [cytoplasm] + macromolecule YER069W (Q01217) [mitochondrion] | several | - | - | -
V_EC_ACGKm: ACGKm_enzyme concentration (µmol) | macromolecule YER069W (Q01217) [mitochondrion] + 34.2107 fwd efficiency ACGKm_enzyme [cytoplasm] → 0.863 compartment density for m [mitochondrion] + 0.863 compartment density for cell [cell] | several | - | ARG56 | -
V_EC_AGPRim: AGPRim_enzyme concentration (µmol) | macromolecule YER069W (Q01217) [mitochondrion] + 34.2107 fwd efficiency AGPRim_enzyme [cytoplasm] → 0.863 compartment density for m [mitochondrion] + 0.863 compartment density for cell [cell] | several | - | ARG56 | -
PROD_YER070W: production reaction for YER070W (µmol) | 0.077 Ala-tRNA(Ala) + 1.776 GTP + 2.664 H2O + 0.014 Cys-tRNA(Cys) + 0.05 Asp-tRNA(Asp) + 0.058 Glu-tRNA(Glu) + 0.031 Phe-tRNA(Phe) + 0.05 Gly-tRNA(Gly) + 0.017 His-tRNA(His) + 0.059 Ile-tRNA(Ile) + 0.053 Lys-tRNA(Lys) + 0.069 Leu-tRNA(Leu) + 0.027 Met-tRNA(Met) + 0.043 Asn-tRNA(Asn) + 0.043 Pro-tRNA(Pro) + 0.032 Gln-tRNA(Gln) + 0.042 Arg-tRNA(Arg) + 0.064 Ser-tRNA(Ser) + 0.058 Thr-tRNA(Thr) + 0.048 Val-tRNA(Val) + 0.01 Trp-tRNA(Trp) + 0.043 Tyr-tRNA(Tyr) + 0.888 ATP → 0.077 tRNA(Ala) + 1.776 GDP + 2.664 phosphate + 3.552 H+ + 0.014 tRNA(Cys) + 0.05 tRNA(Asp) + 0.058 tRNA(Glu) + 0.031 tRNA(Phe) + 0.05 tRNA(Gly) + 0.017 tRNA(His) + 0.059 tRNA(Ile) + 0.053 tRNA(Lys) + 0.069 tRNA(Leu) + 0.027 tRNA(Met) + 0.043 tRNA(Asn) + 0.043 tRNA(Pro) + 0.032 tRNA(Gln) + 0.042 tRNA(Arg) + 0.064 tRNA(Ser) + 0.058 tRNA(Thr) + 0.048 tRNA(Val) + 0.01 tRNA(Trp) + 0.043 tRNA(Tyr) + 0.888 capacity pm_translation + 0.888 ADP + 0.0444 capacity pm_folding + macromolecule YER070W (P21524) | cytoplasm | - | - | -
V_EC_RNDR3n_iso2: RNDR3n_iso2_enzyme concentration (µmol) | macromolecule YER070W (P21524) [cytoplasm] + macromolecule YIL066C (P21672) [cytoplasm] + 2 macromolecule YJL026W (P09938) [cytoplasm] + 0.0388755 fwd efficiency RNDR3n_iso2_enzyme [cytoplasm] → 2.555 compartment density for c [cytoplasm] + 2.555 compartment density for cell [cell] | several | - | RNR1 and RNR3 and RNR2 | -
V_EC_RNDR2n_iso2: RNDR2n_iso2_enzyme concentration (µmol) | macromolecule YER070W (P21524) [cytoplasm] + macromolecule YIL066C (P21672) [cytoplasm] + 2 macromolecule YJL026W (P09938) [cytoplasm] + 0.0387314 fwd efficiency RNDR2n_iso2_enzyme [cytoplasm] → 2.555 compartment density for c [cytoplasm] + 2.555 compartment density for cell [cell] | several | - | RNR1 and RNR3 and RNR2 | -
V_EC_RNDR2n_iso1: RNDR2n_iso1_enzyme concentration (µmol) | 2 macromolecule YER070W (P21524) [cytoplasm] + macromolecule YGR180C (P49723) [cytoplasm] + macromolecule YJL026W (P09938) [cytoplasm] + 2.72354 fwd efficiency RNDR2n_iso1_enzyme [cytoplasm] → 2.52 compartment density for c [cytoplasm] + 2.52 compartment density for cell [cell] | several | - | RNR1 and RNR4 and RNR2 | -
V_EC_RNDR1n_iso2: RNDR1n_iso2_enzyme concentration (µmol) | macromolecule YER070W (P21524) [cytoplasm] + macromolecule YIL066C (P21672) [cytoplasm] + 2 macromolecule YJL026W (P09938) [cytoplasm] + 0.0387161 fwd efficiency RNDR1n_iso2_enzyme [cytoplasm] → 2.555 compartment density for c [cytoplasm] + 2.555 compartment density for cell [cell] | several | - | RNR1 and RNR3 and RNR2 | -
V_EC_RNDR3_iso2: RNDR3_iso2_enzyme concentration (µmol) | macromolecule YER070W (P21524) [cytoplasm] + macromolecule YIL066C (P21672) [cytoplasm] + 2 macromolecule YJL026W (P09938) [cytoplasm] + 0.08964 fwd efficiency RNDR3_iso2_enzyme [cytoplasm] → 2.555 compartment density for c [cytoplasm] + 2.555 compartment density for cell [cell] | several | - | RNR1 and RNR3 and RNR2 | -
V_EC_RNDR3_iso1: RNDR3_iso1_enzyme concentration (µmol) | 2 macromolecule YER070W (P21524) [cytoplasm] + macromolecule YGR180C (P49723) [cytoplasm] + macromolecule YJL026W (P09938) [cytoplasm] + 5.652 fwd efficiency RNDR3_iso1_enzyme [cytoplasm] → 2.52 compartment density for c [cytoplasm] + 2.52 compartment density for cell [cell] | several | - | RNR1 and RNR4 and RNR2 | -
V_EC_RNDR1_iso2: RNDR1_iso2_enzyme concentration (µmol) | macromolecule YER070W (P21524) [cytoplasm] + macromolecule YIL066C (P21672) [cytoplasm] + 2 macromolecule YJL026W (P09938) [cytoplasm] + 0.05544 fwd efficiency RNDR1_iso2_enzyme [cytoplasm] → 2.555 compartment density for c [cytoplasm] + 2.555 compartment density for cell [cell] | several | - | RNR1 and RNR3 and RNR2 | -
V_EC_RNDR2_iso2: RNDR2_iso2_enzyme concentration (µmol) | macromolecule YER070W (P21524) [cytoplasm] + macromolecule YIL066C (P21672) [cytoplasm] + 2 macromolecule YJL026W (P09938) [cytoplasm] + 0.10296 fwd efficiency RNDR2_iso2_enzyme [cytoplasm] → 2.555 compartment density for c [cytoplasm] + 2.555 compartment density for cell [cell] | several | - | RNR1 and RNR3 and RNR2 | -
V_EC_RNDR2_iso1: RNDR2_iso1_enzyme concentration (µmol) | 2 macromolecule YER070W (P21524) [cytoplasm] + macromolecule YGR180C (P49723) [cytoplasm] + macromolecule YJL026W (P09938) [cytoplasm] + 6.516 fwd efficiency RNDR2_iso1_enzyme [cytoplasm] → 2.52 compartment density for c [cytoplasm] + 2.52 compartment density for cell [cell] | several | - | RNR1 and RNR4 and RNR2 | -
V_EC_RNDR1n_iso1: RNDR1n_iso1_enzyme concentration (µmol) | 2 macromolecule YER070W (P21524) [cytoplasm] + macromolecule YGR180C (P49723) [cytoplasm] + macromolecule YJL026W (P09938) [cytoplasm] + 2.72354 fwd efficiency RNDR1n_iso1_enzyme [cytoplasm] → 2.52 compartment density for c [cytoplasm] + 2.52 compartment density for cell [cell] | several | - | RNR1 and RNR4 and RNR2 | -
V_EC_RNDR3n_iso1: RNDR3n_iso1_enzyme concentration (µmol) | 2 macromolecule YER070W (P21524) [cytoplasm] + macromolecule YGR180C (P49723) [cytoplasm] + macromolecule YJL026W (P09938) [cytoplasm] + 2.72354 fwd efficiency RNDR3n_iso1_enzyme [cytoplasm] → 2.52 compartment density for c [cytoplasm] + 2.52 compartment density for cell [cell] | several | - | RNR1 and RNR4 and RNR2 | -
V_EC_RNDR1_iso1: RNDR1_iso1_enzyme concentration (µmol) | 2 macromolecule YER070W (P21524) [cytoplasm] + macromolecule YGR180C (P49723) [cytoplasm] + macromolecule YJL026W (P09938) [cytoplasm] + 3.51 fwd efficiency RNDR1_iso1_enzyme [cytoplasm] → 2.52 compartment density for c [cytoplasm] + 2.52 compartment density for cell [cell] | several | - | RNR1 and RNR4 and RNR2 | -
PROD_YER073W: production reaction for YER073W (µmol) | 0.05 Ala-tRNA(Ala) [cytoplasm] + 1.04 GTP [cytoplasm] + 2.08 H2O [cytoplasm] + 0.006 Cys-tRNA(Cys) [cytoplasm] + 0.028 Asp-tRNA(Asp) [cytoplasm] + 0.03 Glu-tRNA(Glu) [cytoplasm] + 0.024 Phe-tRNA(Phe) [cytoplasm] + 0.042 Gly-tRNA(Gly) [cytoplasm] + 0.008 His-tRNA(His) [cytoplasm] + 0.033 Ile-tRNA(Ile) [cytoplasm] + 0.041 Lys-tRNA(Lys) [cytoplasm] + 0.035 Leu-tRNA(Leu) [cytoplasm] + 0.008 Met-tRNA(Met) [cytoplasm] + 0.023 Asn-tRNA(Asn) [cytoplasm] + 0.022 Pro-tRNA(Pro) [cytoplasm] + 0.016 Gln-tRNA(Gln) [cytoplasm] + 0.02 Arg-tRNA(Arg) [cytoplasm] + 0.032 Ser-tRNA(Ser) [cytoplasm] + 0.033 Thr-tRNA(Thr) [cytoplasm] + 0.048 Val-tRNA(Val) [cytoplasm] + 0.006 Trp-tRNA(Trp) [cytoplasm] + 0.015 Tyr-tRNA(Tyr) [cytoplasm] + 1.04 ATP [cytoplasm] + 0.52 ATP [mitochondrion] + 0.52 H2O [mitochondrion] → 0.05 tRNA(Ala) [cytoplasm] + 1.04 GDP [cytoplasm] + 2.08 phosphate [cytoplasm] + 2.6 H+ [cytoplasm] + 0.006 tRNA(Cys) [cytoplasm] + 0.028 tRNA(Asp) [cytoplasm] + 0.03 tRNA(Glu) [cytoplasm] + 0.024 tRNA(Phe) [cytoplasm] + 0.042 tRNA(Gly) [cytoplasm] + 0.008 tRNA(His) [cytoplasm] + 0.033 tRNA(Ile) [cytoplasm] + 0.041 tRNA(Lys) [cytoplasm] + 0.035 tRNA(Leu) [cytoplasm] + 0.008 tRNA(Met) [cytoplasm] + 0.023 tRNA(Asn) [cytoplasm] + 0.022 tRNA(Pro) [cytoplasm] + 0.016 tRNA(Gln) [cytoplasm] + 0.02 tRNA(Arg) [cytoplasm] + 0.032 tRNA(Ser) [cytoplasm] + 0.033 tRNA(Thr) [cytoplasm] + 0.048 tRNA(Val) [cytoplasm] + 0.006 tRNA(Trp) [cytoplasm] + 0.015 tRNA(Tyr) [cytoplasm] + 0.52 capacity pm_translation [cytoplasm] + 1.04 ADP [cytoplasm] + 0.026 capacity pm_folding [cytoplasm] + 0.026 capacity pm_tom_translocation [cytoplasm] + 0.52 ADP [mitochondrion] + 0.52 phosphate [mitochondrion] + 0.52 H+ [mitochondrion] + 0.026 capacity pm_tim23_translocation [cytoplasm] + macromolecule YER073W (P40047) [mitochondrion] | several | - | - | -
V_EC_ALDD2ym_iso1: ALDD2ym_iso1_enzyme concentration (µmol) | macromolecule YER073W (P40047) [mitochondrion] + 11.394 fwd efficiency ALDD2ym_iso1_enzyme [cytoplasm] → 0.52 compartment density for m [mitochondrion] + 0.52 compartment density for cell [cell] | several | - | ALD5 | -
V_EC_ALDD20ym_iso1: ALDD20ym_iso1_enzyme concentration (µmol) | macromolecule YER073W (P40047) [mitochondrion] + 12.87 fwd efficiency ALDD20ym_iso1_enzyme [cytoplasm] → 0.52 compartment density for m [mitochondrion] + 0.52 compartment density for cell [cell] | several | - | ALD5 | -
V_EC_ALDD2x_iso1: ALDD2x_iso1_enzyme concentration (µmol) | macromolecule YER073W (P40047) [mitochondrion] + 1.1394 fwd efficiency ALDD2x_iso1_enzyme [cytoplasm] → 0.52 compartment density for m [mitochondrion] + 0.52 compartment density for cell [cell] | several | - | ALD5 | -
PROD_YER074W: production reaction for YER074W (µmol) | 0.013 Ala-tRNA(Ala) + 0.27 GTP + 0.405 H2O + 0.006 Asp-tRNA(Asp) + 0.008 Glu-tRNA(Glu) + 0.007 Phe-tRNA(Phe) + 0.009 Gly-tRNA(Gly) + 0.001 His-tRNA(His) + 0.003 Ile-tRNA(Ile) + 0.019 Lys-tRNA(Lys) + 0.009 Leu-tRNA(Leu) + 0.001 Met-tRNA(Met) + 0.006 Asn-tRNA(Asn) + 0.003 Pro-tRNA(Pro) + 0.005 Gln-tRNA(Gln) + 0.014 Arg-tRNA(Arg) + 0.007 Ser-tRNA(Ser) + 0.005 Thr-tRNA(Thr) + 0.015 Val-tRNA(Val) + 0.004 Tyr-tRNA(Tyr) + 0.135 ATP → 0.013 tRNA(Ala) + 0.27 GDP + 0.405 phosphate + 0.54 H+ + 0.006 tRNA(Asp) + 0.008 tRNA(Glu) + 0.007 tRNA(Phe) + 0.009 tRNA(Gly) + 0.001 tRNA(His) + 0.003 tRNA(Ile) + 0.019 tRNA(Lys) + 0.009 tRNA(Leu) + 0.001 tRNA(Met) + 0.006 tRNA(Asn) + 0.003 tRNA(Pro) + 0.005 tRNA(Gln) + 0.014 tRNA(Arg) + 0.007 tRNA(Ser) + 0.005 tRNA(Thr) + 0.015 tRNA(Val) + 0.004 tRNA(Tyr) + 0.135 capacity pm_translation + 0.135 ADP + 0.00675 capacity pm_folding + macromolecule YER074W (P0CX31) | cytoplasm | - | - | -
PROD_YER081W: production reaction for YER081W (µmol) | 0.036 Ala-tRNA(Ala) + 0.938 GTP + 1.407 H2O + 0.005 Cys-tRNA(Cys) + 0.02 Asp-tRNA(Asp) + 0.029 Glu-tRNA(Glu) + 0.013 Phe-tRNA(Phe) + 0.029 Gly-tRNA(Gly) + 0.011 His-tRNA(His) + 0.041 Ile-tRNA(Ile) + 0.023 Lys-tRNA(Lys) + 0.043 Leu-tRNA(Leu) + 0.01 Met-tRNA(Met) + 0.031 Asn-tRNA(Asn) + 0.017 Pro-tRNA(Pro) + 0.022 Gln-tRNA(Gln) + 0.013 Arg-tRNA(Arg) + 0.044 Ser-tRNA(Ser) + 0.029 Thr-tRNA(Thr) + 0.036 Val-tRNA(Val) + 0.003 Trp-tRNA(Trp) + 0.014 Tyr-tRNA(Tyr) + 0.469 ATP → 0.036 tRNA(Ala) + 0.938 GDP + 1.407 phosphate + 1.876 H+ + 0.005 tRNA(Cys) + 0.02 tRNA(Asp) + 0.029 tRNA(Glu) + 0.013 tRNA(Phe) + 0.029 tRNA(Gly) + 0.011 tRNA(His) + 0.041 tRNA(Ile) + 0.023 tRNA(Lys) + 0.043 tRNA(Leu) + 0.01 tRNA(Met) + 0.031 tRNA(Asn) + 0.017 tRNA(Pro) + 0.022 tRNA(Gln) + 0.013 tRNA(Arg) + 0.044 tRNA(Ser) + 0.029 tRNA(Thr) + 0.036 tRNA(Val) + 0.003 tRNA(Trp) + 0.014 tRNA(Tyr) + 0.469 capacity pm_translation + 0.469 ADP + 0.02345 capacity pm_folding + macromolecule YER081W (P40054) | cytoplasm | - | - | -
V_EC_PGCD_iso1: PGCD_iso1_enzyme concentration (µmol) | macromolecule YER081W (P40054) [cytoplasm] + 110.871 fwd efficiency PGCD_iso1_enzyme [cytoplasm] → 0.469 compartment density for c [cytoplasm] + 0.469 compartment density for cell [cell] | several | - | SER3 | -
V_EC_r_4570_iso1: r_4570_iso1_enzyme concentration (µmol) | macromolecule YER081W (P40054) [cytoplasm] + 99.7836 fwd efficiency r_4570_iso1_enzyme [cytoplasm] + 110.871 rev efficiency r_4570_iso1_enzyme [cytoplasm] → 0.469 compartment density for c [cytoplasm] + 0.469 compartment density for cell [cell] | several | - | SER3 | -
PROD_YER086W: production reaction for YER086W (µmol) | 0.041 Ala-tRNA(Ala) [cytoplasm] + 1.152 GTP [cytoplasm] + 2.304 H2O [cytoplasm] + 0.005 Cys-tRNA(Cys) [cytoplasm] + 0.027 Asp-tRNA(Asp) [cytoplasm] + 0.034 Glu-tRNA(Glu) [cytoplasm] + 0.023 Phe-tRNA(Phe) [cytoplasm] + 0.041 Gly-tRNA(Gly) [cytoplasm] + 0.018 His-tRNA(His) [cytoplasm] + 0.034 Ile-tRNA(Ile) [cytoplasm] + 0.034 Lys-tRNA(Lys) [cytoplasm] + 0.055 Leu-tRNA(Leu) [cytoplasm] + 0.01 Met-tRNA(Met) [cytoplasm] + 0.026 Asn-tRNA(Asn) [cytoplasm] + 0.027 Pro-tRNA(Pro) [cytoplasm] + 0.023 Gln-tRNA(Gln) [cytoplasm] + 0.032 Arg-tRNA(Arg) [cytoplasm] + 0.04 Ser-tRNA(Ser) [cytoplasm] + 0.03 Thr-tRNA(Thr) [cytoplasm] + 0.055 Val-tRNA(Val) [cytoplasm] + 0.001 Trp-tRNA(Trp) [cytoplasm] + 0.02 Tyr-tRNA(Tyr) [cytoplasm] + 0.001 pyridoxal 5'-phosphate [cytoplasm] + 1.152 ATP [cytoplasm] + 0.576 ATP [mitochondrion] + 0.576 H2O [mitochondrion] → 0.041 tRNA(Ala) [cytoplasm] + 1.152 GDP [cytoplasm] + 2.304 phosphate [cytoplasm] + 2.88 H+ [cytoplasm] + 0.005 tRNA(Cys) [cytoplasm] + 0.027 tRNA(Asp) [cytoplasm] + 0.034 tRNA(Glu) [cytoplasm] + 0.023 tRNA(Phe) [cytoplasm] + 0.041 tRNA(Gly) [cytoplasm] + 0.018 tRNA(His) [cytoplasm] + 0.034 tRNA(Ile) [cytoplasm] + 0.034 tRNA(Lys) [cytoplasm] + 0.055 tRNA(Leu) [cytoplasm] + 0.01 tRNA(Met) [cytoplasm] + 0.026 tRNA(Asn) [cytoplasm] + 0.027 tRNA(Pro) [cytoplasm] + 0.023 tRNA(Gln) [cytoplasm] + 0.032 tRNA(Arg) [cytoplasm] + 0.04 tRNA(Ser) [cytoplasm] + 0.03 tRNA(Thr) [cytoplasm] + 0.055 tRNA(Val) [cytoplasm] + 0.001 tRNA(Trp) [cytoplasm] + 0.02 tRNA(Tyr) [cytoplasm] + 0.576 capacity pm_translation [cytoplasm] + 1.152 ADP [cytoplasm] + 0.0288 capacity pm_folding [cytoplasm] + 0.0288 capacity pm_tom_translocation [cytoplasm] + 0.576 ADP [mitochondrion] + 0.576 phosphate [mitochondrion] + 0.576 H+ [mitochondrion] + 0.0288 capacity pm_tim23_translocation [cytoplasm] + macromolecule YER086W (P00927) [mitochondrion] | several | - | - | -
V_EC_THRD_Lm: THRD_Lm_enzyme concentration (µmol) | macromolecule YER086W (P00927) [mitochondrion] + 30.762 fwd efficiency THRD_Lm_enzyme [cytoplasm] → 0.576 compartment density for m [mitochondrion] + 0.576 compartment density for cell [cell] | several | - | ILV1 | -
PROD_YER087C_B: production reaction for YER087C-B (µmol) | 0.007 Ala-tRNA(Ala) + 0.164 GTP + 0.246 H2O + 0.002 Asp-tRNA(Asp) + 0.001 Glu-tRNA(Glu) + 0.004 Phe-tRNA(Phe) + 0.006 Gly-tRNA(Gly) + 0.001 His-tRNA(His) + 0.004 Ile-tRNA(Ile) + 0.008 Lys-tRNA(Lys) + 0.008 Leu-tRNA(Leu) + 0.001 Met-tRNA(Met) + 0.004 Asn-tRNA(Asn) + 0.005 Pro-tRNA(Pro) + 0.004 Gln-tRNA(Gln) + 0.003 Arg-tRNA(Arg) + 0.01 Ser-tRNA(Ser) + 0.004 Thr-tRNA(Thr) + 0.009 Val-tRNA(Val) + 0.001 Tyr-tRNA(Tyr) + 0.082 ATP → 0.007 tRNA(Ala) + 0.164 GDP + 0.246 phosphate + 0.328 H+ + 0.002 tRNA(Asp) + 0.001 tRNA(Glu) + 0.004 tRNA(Phe) + 0.006 tRNA(Gly) + 0.001 tRNA(His) + 0.004 tRNA(Ile) + 0.008 tRNA(Lys) + 0.008 tRNA(Leu) + 0.001 tRNA(Met) + 0.004 tRNA(Asn) + 0.005 tRNA(Pro) + 0.004 tRNA(Gln) + 0.003 tRNA(Arg) + 0.01 tRNA(Ser) + 0.004 tRNA(Thr) + 0.009 tRNA(Val) + 0.001 tRNA(Tyr) + 0.082 capacity pm_translation + 0.082 ADP + 0.0041 capacity pm_folding + macromolecule YER087C-B (P52870) | cytoplasm | - | - | -
PROD_YER087W: production reaction for YER087W (µmol) | 0.024 Ala-tRNA(Ala) [cytoplasm] + 1.152 GTP [cytoplasm] + 2.304 H2O [cytoplasm] + 0.015 Cys-tRNA(Cys) [cytoplasm] + 0.041 Asp-tRNA(Asp) [cytoplasm] + 0.037 Glu-tRNA(Glu) [cytoplasm] + 0.023 Phe-tRNA(Phe) [cytoplasm] + 0.036 Gly-tRNA(Gly) [cytoplasm] + 0.013 His-tRNA(His) [cytoplasm] + 0.038 Ile-tRNA(Ile) [cytoplasm] + 0.05 Lys-tRNA(Lys) [cytoplasm] + 0.056 Leu-tRNA(Leu) [cytoplasm] + 0.016 Met-tRNA(Met) [cytoplasm] + 0.035 Asn-tRNA(Asn) [cytoplasm] + 0.02 Pro-tRNA(Pro) [cytoplasm] + 0.022 Gln-tRNA(Gln) [cytoplasm] + 0.028 Arg-tRNA(Arg) [cytoplasm] + 0.045 Ser-tRNA(Ser) [cytoplasm] + 0.022 Thr-tRNA(Thr) [cytoplasm] + 0.027 Val-tRNA(Val) [cytoplasm] + 0.01 Trp-tRNA(Trp) [cytoplasm] + 0.018 Tyr-tRNA(Tyr) [cytoplasm] + 1.152 ATP [cytoplasm] + 0.576 ATP [mitochondrion] + 0.576 H2O [mitochondrion] → 0.024 tRNA(Ala) [cytoplasm] + 1.152 GDP [cytoplasm] + 2.304 phosphate [cytoplasm] + 2.88 H+ [cytoplasm] + 0.015 tRNA(Cys) [cytoplasm] + 0.041 tRNA(Asp) [cytoplasm] + 0.037 tRNA(Glu) [cytoplasm] + 0.023 tRNA(Phe) [cytoplasm] + 0.036 tRNA(Gly) [cytoplasm] + 0.013 tRNA(His) [cytoplasm] + 0.038 tRNA(Ile) [cytoplasm] + 0.05 tRNA(Lys) [cytoplasm] + 0.056 tRNA(Leu) [cytoplasm] + 0.016 tRNA(Met) [cytoplasm] + 0.035 tRNA(Asn) [cytoplasm] + 0.02 tRNA(Pro) [cytoplasm] + 0.022 tRNA(Gln) [cytoplasm] + 0.028 tRNA(Arg) [cytoplasm] + 0.045 tRNA(Ser) [cytoplasm] + 0.022 tRNA(Thr) [cytoplasm] + 0.027 tRNA(Val) [cytoplasm] + 0.01 tRNA(Trp) [cytoplasm] + 0.018 tRNA(Tyr) [cytoplasm] + 0.576 capacity pm_translation [cytoplasm] + 1.152 ADP [cytoplasm] + 0.0288 capacity pm_folding [cytoplasm] + 0.0288 capacity pm_tom_translocation [cytoplasm] + 0.576 ADP [mitochondrion] + 0.576 phosphate [mitochondrion] + 0.576 H+ [mitochondrion] + 0.0288 capacity pm_tim23_translocation [cytoplasm] + macromolecule YER087W (P39965) [mitochondrion] | several | - | - | -
V_EC_PROTRSm: PROTRSm_enzyme concentration (µmol) | macromolecule YER087W (P39965) [mitochondrion] + 14.04 fwd efficiency PROTRSm_enzyme [cytoplasm] → 0.576 compartment density for m [mitochondrion] + 0.576 compartment density for cell [cell] | several | - | AIM10 | -
PROD_YER090W: production reaction for YER090W (µmol) | 0.034 Ala-tRNA(Ala) + 1.014 GTP + 1.521 H2O + 0.006 Cys-tRNA(Cys) + 0.035 Asp-tRNA(Asp) + 0.032 Glu-tRNA(Glu) + 0.015 Phe-tRNA(Phe) + 0.029 Gly-tRNA(Gly) + 0.012 His-tRNA(His) + 0.04 Ile-tRNA(Ile) + 0.03 Lys-tRNA(Lys) + 0.045 Leu-tRNA(Leu) + 0.011 Met-tRNA(Met) + 0.022 Asn-tRNA(Asn) + 0.029 Pro-tRNA(Pro) + 0.021 Gln-tRNA(Gln) + 0.025 Arg-tRNA(Arg) + 0.035 Ser-tRNA(Ser) + 0.031 Thr-tRNA(Thr) + 0.031 Val-tRNA(Val) + 0.002 Trp-tRNA(Trp) + 0.022 Tyr-tRNA(Tyr) + 0.001 Mg(2+) + 0.507 ATP → 0.034 tRNA(Ala) + 1.014 GDP + 1.521 phosphate + 2.028 H+ + 0.006 tRNA(Cys) + 0.035 tRNA(Asp) + 0.032 tRNA(Glu) + 0.015 tRNA(Phe) + 0.029 tRNA(Gly) + 0.012 tRNA(His) + 0.04 tRNA(Ile) + 0.03 tRNA(Lys) + 0.045 tRNA(Leu) + 0.011 tRNA(Met) + 0.022 tRNA(Asn) + 0.029 tRNA(Pro) + 0.021 tRNA(Gln) + 0.025 tRNA(Arg) + 0.035 tRNA(Ser) + 0.031 tRNA(Thr) + 0.031 tRNA(Val) + 0.002 tRNA(Trp) + 0.022 tRNA(Tyr) + 0.507 capacity pm_translation + 0.507 ADP + 0.02535 capacity pm_folding + macromolecule YER090W (P00899) | cytoplasm | - | - | -
V_EC_ANS: ANS_enzyme concentration (µmol) | macromolecule YER090W (P00899) [cytoplasm] + macromolecule YKL211C (P00937) [cytoplasm] + 8.84036 fwd efficiency ANS_enzyme [cytoplasm] → 0.991 compartment density for c [cytoplasm] + 0.991 compartment density for cell [cell] | several | - | TRP2 and TRP3 | -
PROD_YER091C: production reaction for YER091C (µmol) | 0.065 Ala-tRNA(Ala) + 1.534 GTP + 2.301 H2O + 0.003 Cys-tRNA(Cys) + 0.048 Asp-tRNA(Asp) + 0.053 Glu-tRNA(Glu) + 0.038 Phe-tRNA(Phe) + 0.042 Gly-tRNA(Gly) + 0.012 His-tRNA(His) + 0.046 Ile-tRNA(Ile) + 0.061 Lys-tRNA(Lys) + 0.069 Leu-tRNA(Leu) + 0.009 Met-tRNA(Met) + 0.034 Asn-tRNA(Asn) + 0.038 Pro-tRNA(Pro) + 0.03 Gln-tRNA(Gln) + 0.033 Arg-tRNA(Arg) + 0.048 Ser-tRNA(Ser) + 0.043 Thr-tRNA(Thr) + 0.061 Val-tRNA(Val) + 0.009 Trp-tRNA(Trp) + 0.025 Tyr-tRNA(Tyr) + 0.001 Zn(2+) + 0.767 ATP → 0.065 tRNA(Ala) + 1.534 GDP + 2.301 phosphate + 3.068 H+ + 0.003 tRNA(Cys) + 0.048 tRNA(Asp) + 0.053 tRNA(Glu) + 0.038 tRNA(Phe) + 0.042 tRNA(Gly) + 0.012 tRNA(His) + 0.046 tRNA(Ile) + 0.061 tRNA(Lys) + 0.069 tRNA(Leu) + 0.009 tRNA(Met) + 0.034 tRNA(Asn) + 0.038 tRNA(Pro) + 0.03 tRNA(Gln) + 0.033 tRNA(Arg) + 0.048 tRNA(Ser) + 0.043 tRNA(Thr) + 0.061 tRNA(Val) + 0.009 tRNA(Trp) + 0.025 tRNA(Tyr) + 0.767 capacity pm_translation + 0.767 ADP + 0.03835 capacity pm_folding + macromolecule YER091C (P05694) | cytoplasm | - | - | -
V_EC_MHPGLUT: MHPGLUT_enzyme concentration (µmol) | macromolecule YER091C (P05694) [cytoplasm] + 3.384 fwd efficiency MHPGLUT_enzyme [cytoplasm] → 0.767 compartment density for c [cytoplasm] + 0.767 compartment density for cell [cell] | several | - | MET6 | -
V_EC_METS: METS_enzyme concentration (µmol) | macromolecule YER091C (P05694) [cytoplasm] + 1.13538 fwd efficiency METS_enzyme [cytoplasm] → 0.767 compartment density for c [cytoplasm] + 0.767 compartment density for cell [cell] | several | - | MET6 | -
PROD_YER099C: production reaction for YER099C (µmol) | 0.027 Ala-tRNA(Ala) + 0.636 GTP + 0.954 H2O + 0.006 Cys-tRNA(Cys) + 0.023 Asp-tRNA(Asp) + 0.015 Glu-tRNA(Glu) + 0.008 Phe-tRNA(Phe) + 0.019 Gly-tRNA(Gly) + 0.011 His-tRNA(His) + 0.029 Ile-tRNA(Ile) + 0.017 Lys-tRNA(Lys) + 0.032 Leu-tRNA(Leu) + 0.007 Met-tRNA(Met) + 0.015 Asn-tRNA(Asn) + 0.011 Pro-tRNA(Pro) + 0.008 Gln-tRNA(Gln) + 0.015 Arg-tRNA(Arg) + 0.023 Ser-tRNA(Ser) + 0.019 Thr-tRNA(Thr) + 0.025 Val-tRNA(Val) + 0.008 Tyr-tRNA(Tyr) + 0.318 ATP → 0.027 tRNA(Ala) + 0.636 GDP + 0.954 phosphate + 1.272 H+ + 0.006 tRNA(Cys) + 0.023 tRNA(Asp) + 0.015 tRNA(Glu) + 0.008 tRNA(Phe) + 0.019 tRNA(Gly) + 0.011 tRNA(His) + 0.029 tRNA(Ile) + 0.017 tRNA(Lys) + 0.032 tRNA(Leu) + 0.007 tRNA(Met) + 0.015 tRNA(Asn) + 0.011 tRNA(Pro) + 0.008 tRNA(Gln) + 0.015 tRNA(Arg) + 0.023 tRNA(Ser) + 0.019 tRNA(Thr) + 0.025 tRNA(Val) + 0.008 tRNA(Tyr) + 0.318 capacity pm_translation + 0.318 ADP + 0.0159 capacity pm_folding + macromolecule YER099C (P38620) | cytoplasm | - | - | -
V_EC_PRPPS_iso4: PRPPS_iso4_enzyme concentration (µmol) | macromolecule YER099C (P38620) [cytoplasm] + macromolecule YOL061W (Q12265) [cytoplasm] + 46.514 fwd efficiency PRPPS_iso4_enzyme [cytoplasm] → 0.814 compartment density for c [cytoplasm] + 0.814 compartment density for cell [cell] | several | - | PRS2 and PRS5 | -
V_EC_PRPPS_iso3: PRPPS_iso3_enzyme concentration (µmol) | macromolecule YER099C (P38620) [cytoplasm] + macromolecule YKL181W (P32895) [cytoplasm] + 51.7979 fwd efficiency PRPPS_iso3_enzyme [cytoplasm] → 0.745 compartment density for c [cytoplasm] + 0.745 compartment density for cell [cell] | several | - | PRS2 and PRS1 | -
PROD_YER119C: production reaction for YER119C (µmol) | 0.041 Ala-tRNA(Ala) [cytoplasm] + 0.896 GTP [cytoplasm] + 1.344 H2O [cytoplasm] + 0.01 Cys-tRNA(Cys) [cytoplasm] + 0.008 Asp-tRNA(Asp) [cytoplasm] + 0.013 Glu-tRNA(Glu) [cytoplasm] + 0.021 Phe-tRNA(Phe) [cytoplasm] + 0.025 Gly-tRNA(Gly) [cytoplasm] + 0.01 His-tRNA(His) [cytoplasm] + 0.052 Ile-tRNA(Ile) [cytoplasm] + 0.014 Lys-tRNA(Lys) [cytoplasm] + 0.061 Leu-tRNA(Leu) [cytoplasm] + 0.014 Met-tRNA(Met) [cytoplasm] + 0.015 Asn-tRNA(Asn) [cytoplasm] + 0.021 Pro-tRNA(Pro) [cytoplasm] + 0.012 Gln-tRNA(Gln) [cytoplasm] + 0.016 Arg-tRNA(Arg) [cytoplasm] + 0.04 Ser-tRNA(Ser) [cytoplasm] + 0.022 Thr-tRNA(Thr) [cytoplasm] + 0.035 Val-tRNA(Val) [cytoplasm] + 0.003 Trp-tRNA(Trp) [cytoplasm] + 0.015 Tyr-tRNA(Tyr) [cytoplasm] + 0.448 ATP [cytoplasm] → 0.041 tRNA(Ala) [cytoplasm] + 0.896 GDP [cytoplasm] + 1.344 phosphate [cytoplasm] + 1.792 H+ [cytoplasm] + 0.01 tRNA(Cys) [cytoplasm] + 0.008 tRNA(Asp) [cytoplasm] + 0.013 tRNA(Glu) [cytoplasm] + 0.021 tRNA(Phe) [cytoplasm] + 0.025 tRNA(Gly) [cytoplasm] + 0.01 tRNA(His) [cytoplasm] + 0.052 tRNA(Ile) [cytoplasm] + 0.014 tRNA(Lys) [cytoplasm] + 0.061 tRNA(Leu) [cytoplasm] + 0.014 tRNA(Met) [cytoplasm] + 0.015 tRNA(Asn) [cytoplasm] + 0.021 tRNA(Pro) [cytoplasm] + 0.012 tRNA(Gln) [cytoplasm] + 0.016 tRNA(Arg) [cytoplasm] + 0.04 tRNA(Ser) [cytoplasm] + 0.022 tRNA(Thr) [cytoplasm] + 0.035 tRNA(Val) [cytoplasm] + 0.003 tRNA(Trp) [cytoplasm] + 0.015 tRNA(Tyr) [cytoplasm] + 0.448 capacity pm_translation [cytoplasm] + 0.448 ADP [cytoplasm] + 0.0224 capacity pm_folding [cytoplasm] + macromolecule YER119C (P40074) [vacuole] | several | - | - | -
V_EC_ASPt7: ASPt7_enzyme concentration (µmol) | macromolecule YER119C (P40074) [vacuole] + 45 fwd efficiency ASPt7_enzyme [cytoplasm] → 0.448 compartment density for v [vacuole] + 0.448 compartment density for cell [cell] | several | - | AVT6 | -
V_EC_GLUt7: GLUt7_enzyme concentration (µmol) | macromolecule YER119C (P40074) [vacuole] + 45 fwd efficiency GLUt7_enzyme [cytoplasm] → 0.448 compartment density for v [vacuole] + 0.448 compartment density for cell [cell] | several | - | AVT6 | -
PROD_YER141W: production reaction for YER141W (µmol) | 0.036 Ala-tRNA(Ala) [cytoplasm] + 0.972 GTP [cytoplasm] + 1.944 H2O [cytoplasm] + 0.003 Cys-tRNA(Cys) [cytoplasm] + 0.009 Asp-tRNA(Asp) [cytoplasm] + 0.022 Glu-tRNA(Glu) [cytoplasm] + 0.023 Phe-tRNA(Phe) [cytoplasm] + 0.031 Gly-tRNA(Gly) [cytoplasm] + 0.01 His-tRNA(His) [cytoplasm] + 0.03 Ile-tRNA(Ile) [cytoplasm] + 0.035 Lys-tRNA(Lys) [cytoplasm] + 0.061 Leu-tRNA(Leu) [cytoplasm] + 0.016 Met-tRNA(Met) [cytoplasm] + 0.016 Asn-tRNA(Asn) [cytoplasm] + 0.022 Pro-tRNA(Pro) [cytoplasm] + 0.015 Gln-tRNA(Gln) [cytoplasm] + 0.027 Arg-tRNA(Arg) [cytoplasm] + 0.042 Ser-tRNA(Ser) [cytoplasm] + 0.03 Thr-tRNA(Thr) [cytoplasm] + 0.033 Val-tRNA(Val) [cytoplasm] + 0.015 Trp-tRNA(Trp) [cytoplasm] + 0.01 Tyr-tRNA(Tyr) [cytoplasm] + 0.001 ferroheme b [mitochondrion] + 0.972 ATP [cytoplasm] + 0.486 ATP [mitochondrion] + 0.486 H2O [mitochondrion] → 0.036 tRNA(Ala) [cytoplasm] + 0.972 GDP [cytoplasm] + 1.944 phosphate [cytoplasm] + 2.43 H+ [cytoplasm] + 0.003 tRNA(Cys) [cytoplasm] + 0.009 tRNA(Asp) [cytoplasm] + 0.022 tRNA(Glu) [cytoplasm] + 0.023 tRNA(Phe) [cytoplasm] + 0.031 tRNA(Gly) [cytoplasm] + 0.01 tRNA(His) [cytoplasm] + 0.03 tRNA(Ile) [cytoplasm] + 0.035 tRNA(Lys) [cytoplasm] + 0.061 tRNA(Leu) [cytoplasm] + 0.016 tRNA(Met) [cytoplasm] + 0.016 tRNA(Asn) [cytoplasm] + 0.022 tRNA(Pro) [cytoplasm] + 0.015 tRNA(Gln) [cytoplasm] + 0.027 tRNA(Arg) [cytoplasm] + 0.042 tRNA(Ser) [cytoplasm] + 0.03 tRNA(Thr) [cytoplasm] + 0.033 tRNA(Val) [cytoplasm] + 0.015 tRNA(Trp) [cytoplasm] + 0.01 tRNA(Tyr) [cytoplasm] + 0.486 capacity pm_translation [cytoplasm] + 0.972 ADP [cytoplasm] + 0.0243 capacity pm_folding [cytoplasm] + 0.0243 capacity pm_tom_translocation [cytoplasm] + 0.486 ADP [mitochondrion] + 0.486 phosphate [mitochondrion] + 0.486 H+ [mitochondrion] + 0.0243 capacity pm_tim23_translocation [cytoplasm] + macromolecule YER141W (P40086) [mitochondrion] | several | - | - | -
PROD_YER152C: production reaction for YER152C (µmol) | 0.032 Ala-tRNA(Ala) + 0.886 GTP + 1.329 H2O + 0.006 Cys-tRNA(Cys) + 0.022 Asp-tRNA(Asp) + 0.025 Glu-tRNA(Glu) + 0.02 Phe-tRNA(Phe) + 0.031 Gly-tRNA(Gly) + 0.01 His-tRNA(His) + 0.034 Ile-tRNA(Ile) + 0.019 Lys-tRNA(Lys) + 0.04 Leu-tRNA(Leu) + 0.013 Met-tRNA(Met) + 0.026 Asn-tRNA(Asn) + 0.023 Pro-tRNA(Pro) + 0.013 Gln-tRNA(Gln) + 0.024 Arg-tRNA(Arg) + 0.034 Ser-tRNA(Ser) + 0.033 Thr-tRNA(Thr) + 0.015 Val-tRNA(Val) + 0.003 Trp-tRNA(Trp) + 0.02 Tyr-tRNA(Tyr) + 0.443 ATP → 0.032 tRNA(Ala) + 0.886 GDP + 1.329 phosphate + 1.772 H+ + 0.006 tRNA(Cys) + 0.022 tRNA(Asp) + 0.025 tRNA(Glu) + 0.02 tRNA(Phe) + 0.031 tRNA(Gly) + 0.01 tRNA(His) + 0.034 tRNA(Ile) + 0.019 tRNA(Lys) + 0.04 tRNA(Leu) + 0.013 tRNA(Met) + 0.026 tRNA(Asn) + 0.023 tRNA(Pro) + 0.013 tRNA(Gln) + 0.024 tRNA(Arg) + 0.034 tRNA(Ser) + 0.033 tRNA(Thr) + 0.015 tRNA(Val) + 0.003 tRNA(Trp) + 0.02 tRNA(Tyr) + 0.443 capacity pm_translation + 0.443 ADP + 0.02215 capacity pm_folding + macromolecule YER152C (P10356) | cytoplasm | - | - | -
V_EC_AATA_iso1: AATA_iso1_enzyme concentration (µmol) | macromolecule YER152C (P10356) [cytoplasm] + 28.4578 fwd efficiency AATA_iso1_enzyme [cytoplasm] + 28.4578 rev efficiency AATA_iso1_enzyme [cytoplasm] → 0.443 compartment density for c [cytoplasm] + 0.443 compartment density for cell [cell] | several | - | YER152C | -
PROD_YER163C: production reaction for YER163C (µmol) | 0.016 Ala-tRNA(Ala) + 0.464 GTP + 0.696 H2O + 0.009 Asp-tRNA(Asp) + 0.021 Glu-tRNA(Glu) + 0.004 Phe-tRNA(Phe) + 0.015 Gly-tRNA(Gly) + 0.011 His-tRNA(His) + 0.016 Ile-tRNA(Ile) + 0.008 Lys-tRNA(Lys) + 0.02 Leu-tRNA(Leu) + 0.003 Met-tRNA(Met) + 0.012 Asn-tRNA(Asn) + 0.014 Pro-tRNA(Pro) + 0.008 Gln-tRNA(Gln) + 0.014 Arg-tRNA(Arg) + 0.012 Ser-tRNA(Ser) + 0.016 Thr-tRNA(Thr) + 0.017 Val-tRNA(Val) + 0.002 Trp-tRNA(Trp) + 0.014 Tyr-tRNA(Tyr) + 0.232 ATP → 0.016 tRNA(Ala) + 0.464 GDP + 0.696 phosphate + 0.928 H+ + 0.009 tRNA(Asp) + 0.021 tRNA(Glu) + 0.004 tRNA(Phe) + 0.015 tRNA(Gly) + 0.011 tRNA(His) + 0.016 tRNA(Ile) + 0.008 tRNA(Lys) + 0.02 tRNA(Leu) + 0.003 tRNA(Met) + 0.012 tRNA(Asn) + 0.014 tRNA(Pro) + 0.008 tRNA(Gln) + 0.014 tRNA(Arg) + 0.012 tRNA(Ser) + 0.016 tRNA(Thr) + 0.017 tRNA(Val) + 0.002 tRNA(Trp) + 0.014 tRNA(Tyr) + 0.232 capacity pm_translation + 0.232 ADP + 0.0116 capacity pm_folding + macromolecule YER163C (P32656) | cytoplasm | - | - | -
V_EC_GGCLUT2: GGCLUT2_enzyme concentration (µmol) | macromolecule YER163C (P32656) [cytoplasm] + 0.018396 fwd efficiency GGCLUT2_enzyme [cytoplasm] → 0.232 compartment density for c [cytoplasm] + 0.232 compartment density for cell [cell] | several | - | GCG1 | -
PROD_YER170W: production reaction for YER170W (µmol) | 0.012 Ala-tRNA(Ala) [cytoplasm] + 0.45 GTP [cytoplasm] + 0.9 H2O [cytoplasm] + 0.014 Asp-tRNA(Asp) [cytoplasm] + 0.014 Glu-tRNA(Glu) [cytoplasm] + 0.005 Phe-tRNA(Phe) [cytoplasm] + 0.015 Gly-tRNA(Gly) [cytoplasm] + 0.003 His-tRNA(His) [cytoplasm] + 0.014 Ile-tRNA(Ile) [cytoplasm] + 0.018 Lys-tRNA(Lys) [cytoplasm] + 0.034 Leu-tRNA(Leu) [cytoplasm] + 0.002 Met-tRNA(Met) [cytoplasm] + 0.006 Asn-tRNA(Asn) [cytoplasm] + 0.013 Pro-tRNA(Pro) [cytoplasm] + 0.009 Gln-tRNA(Gln) [cytoplasm] + 0.013 Arg-tRNA(Arg) [cytoplasm] + 0.017 Ser-tRNA(Ser) [cytoplasm] + 0.017 Thr-tRNA(Thr) [cytoplasm] + 0.009 Val-tRNA(Val) [cytoplasm] + 0.002 Trp-tRNA(Trp) [cytoplasm] + 0.008 Tyr-tRNA(Tyr) [cytoplasm] + 0.45 ATP [cytoplasm] + 0.225 ATP [mitochondrion] + 0.225 H2O [mitochondrion] → 0.012 tRNA(Ala) [cytoplasm] + 0.45 GDP [cytoplasm] + 0.9 phosphate [cytoplasm] + 1.125 H+ [cytoplasm] + 0.014 tRNA(Asp) [cytoplasm] + 0.014 tRNA(Glu) [cytoplasm] + 0.005 tRNA(Phe) [cytoplasm] + 0.015 tRNA(Gly) [cytoplasm] + 0.003 tRNA(His) [cytoplasm] + 0.014 tRNA(Ile) [cytoplasm] + 0.018 tRNA(Lys) [cytoplasm] + 0.034 tRNA(Leu) [cytoplasm] + 0.002 tRNA(Met) [cytoplasm] + 0.006 tRNA(Asn) [cytoplasm] + 0.013 tRNA(Pro) [cytoplasm] + 0.009 tRNA(Gln) [cytoplasm] + 0.013 tRNA(Arg) [cytoplasm] + 0.017 tRNA(Ser) [cytoplasm] + 0.017 tRNA(Thr) [cytoplasm] + 0.009 tRNA(Val) [cytoplasm] + 0.002 tRNA(Trp) [cytoplasm] + 0.008 tRNA(Tyr) [cytoplasm] + 0.225 capacity pm_translation [cytoplasm] + 0.45 ADP [cytoplasm] + 0.01125 capacity pm_folding [cytoplasm] + 0.01125 capacity pm_tom_translocation [cytoplasm] + 0.225 ADP [mitochondrion] + 0.225 phosphate [mitochondrion] + 0.225 H+ [mitochondrion] + 0.01125 capacity pm_tim23_translocation [cytoplasm] + macromolecule YER170W (P26364) [mitochondrion] | several | - | - | -
V_EC_ADK1m_iso2: ADK1m_iso2_enzyme concentration (µmol) | macromolecule YER170W (P26364) [mitochondrion] + 286.056 fwd efficiency ADK1m_iso2_enzyme [cytoplasm] → 0.225 compartment density for m [mitochondrion] + 0.225 compartment density for cell [cell] | several | - | ADK2 | -
V_EC_ADK3m: ADK3m_enzyme concentration (µmol) | macromolecule YER170W (P26364) [mitochondrion] + 32.202 fwd efficiency ADK3m_enzyme [cytoplasm] + 0.0064404 rev efficiency ADK3m_enzyme [cytoplasm] → 0.225 compartment density for m [mitochondrion] + 0.225 compartment density for cell [cell] | several | - | ADK2 | -
PROD_YER175C: production reaction for YER175C (µmol) | 0.016 Ala-tRNA(Ala) + 0.598 GTP + 0.897 H2O + 0.003 Cys-tRNA(Cys) + 0.028 Asp-tRNA(Asp) + 0.019 Glu-tRNA(Glu) + 0.017 Phe-tRNA(Phe) + 0.014 Gly-tRNA(Gly) + 0.007 His-tRNA(His) + 0.016 Ile-tRNA(Ile) + 0.027 Lys-tRNA(Lys) + 0.02 Leu-tRNA(Leu) + 0.007 Met-tRNA(Met) + 0.007 Asn-tRNA(Asn) + 0.015 Pro-tRNA(Pro) + 0.012 Gln-tRNA(Gln) + 0.015 Arg-tRNA(Arg) + 0.024 Ser-tRNA(Ser) + 0.014 Thr-tRNA(Thr) + 0.017 Val-tRNA(Val) + 0.007 Trp-tRNA(Trp) + 0.014 Tyr-tRNA(Tyr) + 0.299 ATP → 0.016 tRNA(Ala) + 0.598 GDP + 0.897 phosphate + 1.196 H+ + 0.003 tRNA(Cys) + 0.028 tRNA(Asp) + 0.019 tRNA(Glu) + 0.017 tRNA(Phe) + 0.014 tRNA(Gly) + 0.007 tRNA(His) + 0.016 tRNA(Ile) + 0.027 tRNA(Lys) + 0.02 tRNA(Leu) + 0.007 tRNA(Met) + 0.007 tRNA(Asn) + 0.015 tRNA(Pro) + 0.012 tRNA(Gln) + 0.015 tRNA(Arg) + 0.024 tRNA(Ser) + 0.014 tRNA(Thr) + 0.017 tRNA(Val) + 0.007 tRNA(Trp) + 0.014 tRNA(Tyr) + 0.299 capacity pm_translation + 0.299 ADP + 0.01495 capacity pm_folding + macromolecule YER175C (P32643) | cytoplasm | - | - | -
V_EC_r_0059: r_0059_enzyme concentration (µmol) | macromolecule YER175C (P32643) [cytoplasm] + 0.774 fwd efficiency r_0059_enzyme [cytoplasm] → 0.299 compartment density for c [cytoplasm] + 0.299 compartment density for cell [cell] | several | - | TMT1 | -
V_EC_ACONMT: ACONMT_enzyme concentration (µmol) | macromolecule YER175C (P32643) [cytoplasm] + 0.378 fwd efficiency ACONMT_enzyme [cytoplasm] → 0.299 compartment density for c [cytoplasm] + 0.299 compartment density for cell [cell] | several | - | TMT1 | -
PROD_YER178W: production reaction for YER178W (µmol) | 0.04 Ala-tRNA(Ala) [cytoplasm] + 0.84 GTP [cytoplasm] + 1.68 H2O [cytoplasm] + 0.007 Cys-tRNA(Cys) [cytoplasm] + 0.022 Asp-tRNA(Asp) [cytoplasm] + 0.026 Glu-tRNA(Glu) [cytoplasm] + 0.016 Phe-tRNA(Phe) [cytoplasm] + 0.039 Gly-tRNA(Gly) [cytoplasm] + 0.008 His-tRNA(His) [cytoplasm] + 0.02 Ile-tRNA(Ile) [cytoplasm] + 0.029 Lys-tRNA(Lys) [cytoplasm] + 0.033 Leu-tRNA(Leu) [cytoplasm] + 0.017 Met-tRNA(Met) [cytoplasm] + 0.01 Asn-tRNA(Asn) [cytoplasm] + 0.018 Pro-tRNA(Pro) [cytoplasm] + 0.014 Gln-tRNA(Gln) [cytoplasm] + 0.022 Arg-tRNA(Arg) [cytoplasm] + 0.028 Ser-tRNA(Ser) [cytoplasm] + 0.024 Thr-tRNA(Thr) [cytoplasm] + 0.023 Val-tRNA(Val) [cytoplasm] + 0.003 Trp-tRNA(Trp) [cytoplasm] + 0.021 Tyr-tRNA(Tyr) [cytoplasm] + 0.001 TDP [cytoplasm] + 0.84 ATP [cytoplasm] + 0.42 ATP [mitochondrion] + 0.42 H2O [mitochondrion] → 0.04 tRNA(Ala) [cytoplasm] + 0.84 GDP [cytoplasm] + 1.68 phosphate [cytoplasm] + 2.1 H+ [cytoplasm] + 0.007 tRNA(Cys) [cytoplasm] + 0.022 tRNA(Asp) [cytoplasm] + 0.026 tRNA(Glu) [cytoplasm] + 0.016 tRNA(Phe) [cytoplasm] + 0.039 tRNA(Gly) [cytoplasm] + 0.008 tRNA(His) [cytoplasm] + 0.02 tRNA(Ile) [cytoplasm] + 0.029 tRNA(Lys) [cytoplasm] + 0.033 tRNA(Leu) [cytoplasm] + 0.017 tRNA(Met) [cytoplasm] + 0.01 tRNA(Asn) [cytoplasm] + 0.018 tRNA(Pro) [cytoplasm] + 0.014 tRNA(Gln) [cytoplasm] + 0.022 tRNA(Arg) [cytoplasm] + 0.028 tRNA(Ser) [cytoplasm] + 0.024 tRNA(Thr) [cytoplasm] + 0.023 tRNA(Val) [cytoplasm] + 0.003 tRNA(Trp) [cytoplasm] + 0.021 tRNA(Tyr) [cytoplasm] + 0.42 capacity pm_translation [cytoplasm] + 0.84 ADP [cytoplasm] + 0.021 capacity pm_folding [cytoplasm] + 0.021 capacity pm_tom_translocation [cytoplasm] + 0.42 ADP [mitochondrion] + 0.42 phosphate [mitochondrion] + 0.42 H+ [mitochondrion] + 0.021 capacity pm_tim23_translocation [cytoplasm] + macromolecule YER178W (P16387) [mitochondrion] | several | - | - | -